# Pyruvate metabolism - Streptococcus thermophilus LMD-9
KEGG pathway ste00620
Organism: Streptococcus thermophilus LMD-9 (Prokaryotes > Bacteria > Bacilli > Streptococcus)
Projected from a reference pathway through KEGG orthologs, so not all of it need apply to this organism.
Class: Metabolism > Carbohydrate metabolism

[Pyruvate oxidation, pyruvate => acetyl-CoA (module M00307, complete in this genome)]
1. Pyruvate + Thiamin diphosphate => 2-(alpha-Hydroxyethyl)thiamine diphosphate. Pyruvate + Thiamin diphosphate <=> 2-(alpha-Hydroxyethyl)thiamine diphosphate + CO2 (R00014, EC 1.2.4.1). Catalysed by pyruvate dehydrogenase E1 component subunit alpha: STER_1036; pyruvate dehydrogenase E1 component subunit beta: STER_1035.
2. 2-(alpha-Hydroxyethyl)thiamine diphosphate + Enzyme N6-(lipoyl)lysine <=> [Dihydrolipoyllysine-residue acetyltransferase] S-acetyldihydrolipoyllysine + Thiamin diphosphate (R03270, EC 1.2.4.1). Catalysed by pyruvate dehydrogenase E1 component subunit alpha: STER_1036; pyruvate dehydrogenase E1 component subunit beta: STER_1035.
3. [Dihydrolipoyllysine-residue acetyltransferase] S-acetyldihydrolipoyllysine <=> Acetyl-CoA + Enzyme N6-(dihydrolipoyl)lysine. Acetyl-CoA + Enzyme N6-(dihydrolipoyl)lysine <=> CoA + [Dihydrolipoyllysine-residue acetyltransferase] S-acetyldihydrolipoyllysine (R02569, EC 2.3.1.12). Catalysed by pyruvate dehydrogenase E2 component (dihydrolipoyllysine-residue acetyltransferase): STER_1034.
* Alternative to steps 1-3: Pyruvate => Acetyl-CoA. Pyruvate + CoA + NAD+ <=> Acetyl-CoA + CO2 + NADH + H+ (R00209, EC 1.2.1.104). Catalysed by pyruvate dehydrogenase E1 component subunit alpha: STER_1036; pyruvate dehydrogenase E1 component subunit beta: STER_1035; dihydrolipoyl dehydrogenase: STER_1033; pyruvate dehydrogenase E2 component (dihydrolipoyllysine-residue acetyltransferase): STER_1034.
4. Enzyme N6-(dihydrolipoyl)lysine <=> Enzyme N6-(lipoyl)lysine. Enzyme N6-(dihydrolipoyl)lysine + NAD+ <=> Enzyme N6-(lipoyl)lysine + NADH + H+ (R07618, EC 1.8.1.4). Catalysed by dihydrolipoyl dehydrogenase: STER_1033.

[Phosphate acetyltransferase-acetate kinase pathway, acetyl-CoA => acetate (module M00579, complete in this genome)]
1. Acetyl-CoA <=> Acetyl phosphate. Acetyl-CoA + Orthophosphate <=> CoA + Acetyl phosphate (R00230, EC 2.3.1.8). Catalysed by phosphate acetyltransferase: STER_1420.
2. Acetyl phosphate <=> Acetate. ATP + Acetate <=> ADP + Acetyl phosphate (R00315, EC 2.7.2.1). Catalysed by acetate kinase: STER_1834.

[Further reactions]
* Phosphoenolpyruvate => Oxaloacetate. Orthophosphate + Oxaloacetate <=> H2O + Phosphoenolpyruvate + CO2 (R00345, EC 4.1.1.31). Catalysed by phosphoenolpyruvate carboxylase: STER_0760.
* Phosphoenolpyruvate => Pyruvate. ATP + Pyruvate <=> ADP + Phosphoenolpyruvate (R00200, EC 2.7.1.40). Catalysed by pyruvate kinase: STER_1163.
* Acetyl phosphate => Acetate. Acetyl phosphate + H2O <=> Acetate + Orthophosphate (R00317, EC 3.6.1.7). Catalysed by acylphosphatase: STER_0293.
* Acetyl-CoA + Formate <=> Pyruvate. Acetyl-CoA + Formate <=> CoA + Pyruvate (R00212, EC 2.3.1.54). Catalysed by formate C-acetyltransferase: STER_1622.
* Acetyl-CoA => Malonyl-CoA. ATP + Acetyl-CoA + HCO3- <=> ADP + Orthophosphate + Malonyl-CoA (R00742, EC 6.4.1.2). Catalysed by acetyl-CoA carboxylase, biotin carboxylase subunit: STER_0437; acetyl-CoA carboxylase carboxyl transferase subunit alpha: STER_0439; acetyl-CoA carboxylase carboxyl transferase subunit beta: STER_0438; acetyl-CoA carboxylase biotin carboxyl carrier protein: STER_0435.
* Acetyl-CoA => alpha-Isopropylmalate. alpha-Isopropylmalate + CoA <=> Acetyl-CoA + 3-Methyl-2-oxobutanoic acid + H2O (R01213, EC 2.3.3.13). Catalysed by 2-isopropylmalate synthase: STER_1171.
* Phosphoenolpyruvate => Pyruvate. Nucleoside triphosphate + Pyruvate <=> NDP + Phosphoenolpyruvate (R02320, EC 2.7.1.40). Catalysed by pyruvate kinase: STER_1163.
* (S)-Lactate <=> Pyruvate. (S)-Lactate + NAD+ <=> Pyruvate + NADH + H+ (R00703, EC 1.1.1.27). Catalysed by L-lactate dehydrogenase: STER_1257, STER_0694.
* Ethanol <=> Acetaldehyde. Ethanol + NAD+ <=> Acetaldehyde + NADH + H+ (R00754, EC 1.1.1.1). Catalysed by alcohol dehydrogenase: STER_0949.
* (R)-S-Lactoylglutathione => (R)-Lactate. (R)-S-Lactoylglutathione + H2O <=> Glutathione + (R)-Lactate (R01736, EC 3.1.2.6). Catalysed by hydroxyacylglutathione hydrolase: STER_0860.
* (R)-S-Lactoylglutathione <=> Methylglyoxal. (R)-S-Lactoylglutathione <=> Glutathione + Methylglyoxal (R02530, EC 4.4.1.5). Catalysed by lactoylglutathione lyase: STER_1491.

[Modules complete in this genome]
* Phosphate acetyltransferase-acetate kinase pathway, acetyl-CoA => acetate (M00579)
* Pyruvate oxidation, pyruvate => acetyl-CoA (M00307)
